Methionine and cysteine metabolism in Haemophilus parainfluenzae T3T1
Subsystem of AGORA 1.03 Haemophilus parainfluenzae T3T1, a genome-scale metabolic model of Haemophilus parainfluenzae T3T1. It holds 21 reactions and 17 genes.

1. Methyltransferase (5MTHCYST)
   5 Methyltetrahydropteroyltri L glutamate + S-Adenosyl-L-homocysteine + proton <-> S-Adenosyl-L-methionine + Tetrahydropteroyltri L glutamate  (cytosol)
   Genes: g.3441.peg.731

2. S-adenosylhomocysteine nucleosidase reversible (AHCYSNS_r), EC 3.2.2.9
   S-Adenosyl-L-homocysteine + Water <-> Adenine + S-Ribosyl-L-homocysteine  (cytosol)
   Genes: g.3441.peg.174 and g.3441.peg.174

3. S-ribosylhomocysteine cleavage enzyme (RHCCE), EC 4.4.1.21
   S-Ribosyl-L-homocysteine -> 4,5-dihydroxy-2,3-pentanedione + L-homocysteine  (cytosol)
   Genes: g.3441.peg.1738

4. O-Acetyl-L-homoserine acetate-lyase (AHSERL3)
   O-Acetyl-L-homoserine + Reduced thioredoxin + thiosulfate(2-) <-> acetate + proton + L-homocysteine + Sulfite + Oxidized thioredoxin  (cytosol)
   Genes: 862965.3.peg.1935

5. cysteine synthase (Thiosulfate) (CYSS3r)
   O-Acetyl-L-serine + Reduced thioredoxin + thiosulfate(2-) <-> acetate + L-cysteine + proton + Sulfite + Oxidized thioredoxin  (cytosol)
   Genes: 862965.3.peg.788

6. Cysteine Desulfhydrase (CYSDS), EC 4.4.1.1, 4.4.1.28, 4.4.1.8
   L-cysteine + Water -> Hydrogen sulfide + Ammonium + pyruvate  (cytosol)
   Genes: g.3441.peg.890

7. O-acetylhomoserine (thiol)-lyase (AHSERL2), EC 2.5.1.49
   O-Acetyl-L-homoserine + Hydrogen sulfide -> acetate + proton + L-homocysteine  (cytosol)
   Genes: 862965.3.peg.1935

8. Methionine Synthase (METS), EC 2.1.1.13
   5-Methyltetrahydrofolate + L-homocysteine -> proton + L-methionine + 5,6,7,8-Tetrahydrofolate  (cytosol)
   Genes: g.3441.peg.1135

9. Methionine Adenosyltransferase (METAT), EC 2.5.1.6
   ATP + Water + L-methionine -> S-Adenosyl-L-methionine + hydrogenphosphate + Diphosphate  (cytosol)
   Genes: g.3441.peg.523

10. 5 methyltetrahydropteroyltriglutamate homocysteine S methyltransferase (MTHPTGHM)
   5 Methyltetrahydropteroyltri L glutamate + L-homocysteine -> L-methionine + Tetrahydropteroyltri L glutamate  (cytosol)
   Genes: 862965.3.peg.1618 or 862965.3.peg.1815

11. cysteine synthase (CYSS), EC 2.5.1.47, 2.5.1.65
   O-Acetyl-L-serine + Hydrogen sulfide -> acetate + L-cysteine + proton  (cytosol)
   Genes: 862965.3.peg.788

12. O-Acetyl-L-homoserine succinate-lyase (adding cysteine) (METB1), EC 2.5.1.48
   O-Acetyl-L-homoserine + L-cysteine -> acetate + L-cystathionine + proton  (cytosol)
   Genes: 862965.3.peg.1221

13. cystathionine b-lyase (CYSTL), EC 4.4.1.8
   L-cystathionine + Water -> L-homocysteine + Ammonium + pyruvate  (cytosol)
   Genes: 862965.3.peg.1322

14. O-succinylhomoserine lyase reversible (SHSL1r)
   L-cysteine + O-Succinyl-L-homoserine <-> L-cystathionine + proton + Succinate  (cytosol)
   Genes: 862965.3.peg.1221

15. O-succinylhomoserine lyase (elimination), reversible (SHSL4r), EC 2.5.1.48, 4.2.99.9, 4.3.1
   Water + O-Succinyl-L-homoserine <-> 2-Oxobutanoate + proton + Ammonium + Succinate  (cytosol)
   Genes: g.3441.peg.318

16. O-succinylhomoserine lyase (H2S), irreversible (SHSL2), EC 2.5.1.-, 2.5.1.48
   Hydrogen sulfide + O-Succinyl-L-homoserine -> proton + L-homocysteine + Succinate  (cytosol)
   Genes: 862965.3.peg.1221

17. homoserine O-trans-acetylase (HSERTA), EC 2.3.1.31
   Acetyl-CoA + L-homoserine <-> O-Acetyl-L-homoserine + Coenzyme A  (cytosol)
   Genes: 862965.3.peg.1464

18. homoserine O-succinyltransferase (HSST), EC 2.3.1.46
   L-homoserine + Succinyl-CoA -> Coenzyme A + O-Succinyl-L-homoserine  (cytosol)

19. 3-Mercaptopyruvate Sulfurtransferase (MCPST), EC 2.8.1.2
   hydrogen cyanide + 3-mercaptopyruvate -> proton + pyruvate + thiocyanate  (cytosol)
   Genes: g.3441.peg.1114

20. Serine acetyltransferase (EC 2.3.1.30) (SERATi)
   Acetyl-CoA + L-serine -> O-Acetyl-L-serine + Coenzyme A  (cytosol)
   Genes: 862965.3.peg.618

21. L-Serine Ammonia-Lyase Ec:4.3.1.17 (r0060)
   L-serine -> Ammonium + pyruvate  (cytosol)
   Genes: g.3441.peg.1180